One subsystem of SRR9222308.asm1 (Gibbons-Lab/2021_microbiome_course_data), a genome-scale metabolic model of an organism or community that the file does not name: 4 reactions and 4 genes.
The model file names no subsystems; reactions are grouped by the subsystem or pathway that their identifiers have in BiGG, VMH, KEGG or MetaCyc, so a group may be only a fragment of its pathway.

reaction | equation | compartment | EC | gene rule | PMID
Aldehyde dehydrogenase  formaldehyde  NAD | Formaldehyde + H2O + Nicotinamide adenine dinucleotide => Formate + 2 H+ + Nicotinamide adenine dinucleotide - reduced | cytosol | 1.2.1.46 | k79_67_63 | -
Nitronate Monooxygenase | Ethanolamine + Reduced FMN + O2 => Acetaldehyde + FMN C17H19N4O9P + Nitrite + 6 H+ | cytosol | - | k79_101_224 | -
CMCBTFL | Carboxymycobactin T (R=8 carbon, final carbon is carboxyl group) [cytosol] + Iron (Fe3+) [extracellular space] => Iron(III) chelated carboxymycobactin T (R=8 carbon, final carbon is carboxyl group) [cytosol] | several | - | k79_109_56 and k79_17_4 | -
CMCBTFU | Iron(III) chelated carboxymycobactin T (R=8 carbon, final carbon is carboxyl group) => Carboxymycobactin T (R=8 carbon, final carbon is carboxyl group) + Iron (Fe3+) + H+ | cytosol | - | k79_109_56 and k79_17_4 | -

Subsystem: Redox Metabolism